# Cardiolipin Biosynthesis CL(18:0/18:1(9Z)/18:1(9Z)/22:6(4Z,7Z,10Z,13Z,16Z,19Z)) (SMP0078379, PW079395)

Organism: Bos taurus
Category: Metabolic

## Reactions
1. NADH + Dihydroxyacetone phosphate + Hydrogen Ion => NAD + Glycerol 3-phosphate; enzyme: Glycerol-3-phosphate dehydrogenase [NAD(+)], cytoplasmic (GPD1)
2. Stearoyl-CoA + Glycerol 3-phosphate => Coenzyme A + LPA(18:0/0:0); enzyme: Dihydroxyacetone phosphate acyltransferase (GNPAT)
3. LPA(18:0/0:0) + Oleoyl-CoA => Coenzyme A + PA(18:0/18:1(9Z)); enzyme: 1-acyl-sn-glycerol-3-phosphate acyltransferase delta (AGPAT4)
4. Transport: PA(18:0/18:1(9Z)) [Mitochondrial Outer Membrane] => PA(18:0/18:1(9Z)) [Mitochondrial Inner Membrane]
5. Cytidine triphosphate + PA(18:0/18:1(9Z)) => CDP-DG(18:0/18:1(9Z)) + Pyrophosphate; enzyme: Phosphatidate cytidylyltransferase 2 (CDS2); EC 2.7.7.41
6. CDP-DG(18:0/18:1(9Z)) + Glycerol 3-phosphate => Cytidine monophosphate + PGP(18:0/18:1(9Z)); enzyme: CDP-diacylglycerol--glycerol-3-phosphate 3-phosphatidyltransferase, mitochondrial (PGS1); EC 2.7.8.5
7. Water + PGP(18:0/18:1(9Z)) => PG(18:0/18:1(9Z)) + Phosphate; enzyme: Protein tyrosine phosphatase, mitochondrial 1 (PTPMT1)
8. PG(18:0/18:1(9Z)) + CDP-DG(18:1(9Z)/22:6(4Z,7Z,10Z,13Z,16Z,19Z)) => Cytidine monophosphate + CL(18:0/18:1(9Z)/18:1(9Z)/22:6(4Z,7Z,10Z,13Z,16Z,19Z)); enzyme: CRLS1 protein (CRLS1)

## Linked pathways
Glycolysis via Dihydroxyacetone phosphate

## Proteins
Glycerol-3-phosphate dehydrogenase [NAD(+)], cytoplasmic (GPD1, Q5EA88); Phosphatidate cytidylyltransferase 2 (CDS2, A0JNC1); Dihydroxyacetone phosphate acyltransferase (GNPAT, A4IF87); CDP-diacylglycerol--glycerol-3-phosphate 3-phosphatidyltransferase, mitochondrial (PGS1, Q2KJ28); CRLS1 protein (CRLS1, A5PJS7); Protein tyrosine phosphatase, mitochondrial 1 (PTPMT1, Q2NKZ7); 1-acyl-sn-glycerol-3-phosphate acyltransferase delta (AGPAT4, Q5E9R2)

## Metabolites
CDP-DG(18:0/18:1(9Z)); CDP-DG(18:1(9Z)/22:6(4Z,7Z,10Z,13Z,16Z,19Z)); CL(18:0/18:1(9Z)/18:1(9Z)/22:6(4Z,7Z,10Z,13Z,16Z,19Z)); Coenzyme A; Cytidine monophosphate; Cytidine triphosphate; Dihydroxyacetone phosphate; Glycerol 3-phosphate; Hydrogen Ion; LPA(18:0/0:0); NAD; NADH; Oleoyl-CoA; PA(18:0/18:1(9Z)); PG(18:0/18:1(9Z)); PGP(18:0/18:1(9Z)); Phosphate; Pyrophosphate; Stearoyl-CoA; Water

## Summary
Cardiolipin (CL) is an important component of the inner mitochondrial membrane where it constitutes about 20% of the total lipid composition. It is essential for the optimal function of numerous enzymes that are involved in mitochondrial energy metabolism. (Wikipedia) Cardiolipin biosynthesis occurs mainly in the mitochondria, but there also exists an alternative synthesis route for CDP-diacylglycerol that takes place in the endoplasmic reticulum. This second route may supplement this pathway. All membrane-localized enzymes are coloured dark green in the image. First, dihydroxyacetone phosphate (or glycerone phosphate) from glycolysis is used by the cytosolic enzyme glycerol-3-phosphate dehydrogenase [NAD(+)] to synthesize sn-glycerol 3-phosphate. Second, the mitochondrial outer membrane enzyme glycerol-3-phosphate acyltransferase esterifies an acyl-group to the sn-1 position of sn-glycerol 3-phosphate to form 1-acyl-sn-glycerol 3-phosphate (lysophosphatidic acid or LPA). Third, the enzyme 1-acyl-sn-glycerol-3-phosphate acyltransferase converts LPA into phosphatidic acid (PA or 1,2-diacyl-sn-glycerol 3-phosphate) by esterifying an acyl-group to the sn-2 position of the glycerol backbone. PA is then transferred to the inner mitochondrial membrane to continue cardiolipin synthesis. Fourth, magnesium-dependent phosphatidate cytidylyltransferase catalyzes the conversion of PA into CDP-diacylglycerol. Fifth, CDP-diacylglycerol--glycerol-3-phosphate 3-phosphatidyltransferase synthesizes phosphatidylglycerophosphate (PGP). Sixth, phosphatidylglycerophosphatase and protein-tyrosine phosphatase dephosphorylates PGP to form phosphatidylglycerol (PG). Last, cardiolipin synthase catalyzes the synthesis of cardiolipin by transferring a phosphatidyl group from a second CDP-diacylglycerol to PG. It requires a divalent metal cation cofactor.